# Peroxisome - Methanosarcina mazei S-6
KEGG pathway mmj04146
Organism: Methanosarcina mazei S-6 (Prokaryotes > Archaea > Methanobacteriota > Methanosarcina)
Projected from a reference pathway through KEGG orthologs, so not all of it need apply to this organism.
Class: Cellular Processes > Transport and catabolism

[Genes]
MSMAS_2162: NADH pyrophosphatase [K03426; EC 3.6.1.22]
MSMAS_2916: Mevalonate kinase [K00869; EC 2.7.1.36]
MSMAS_1139: Catalase [K03781; EC 1.11.1.6]
MSMAS_2147: Catalase [K03781; EC 1.11.1.6]
MSMAS_2730: Catalase [K03781; EC 1.11.1.6]
MSMAS_2277: Superoxide dismutase (Mn/Fe) [K04564; EC 1.15.1.1]
